One subsystem of PS_utrecht_gapfilled_RCH2-N-Acetyl-D-glucosamine (NJPBioInfoProjects/bf768_final_project_psimiae_database), a genome-scale metabolic model of an organism or community that the file does not name: 13 reactions and 1 gene.
The model file names no subsystems; reactions are grouped by the subsystem or pathway that their identifiers have in BiGG, VMH, KEGG or MetaCyc, so a group may be only a fragment of its pathway.

- 2-Octaprenyl-6-hydroxyphenol + S-Adenosyl-L-methionine -> 2-Octaprenyl-6-methoxyphenol + S-Adenosyl-homocysteine + H+ in the cytosol. S-adenosyl-L-methionine:3-(all-trans-octaprenyl)benzene-1,2-diol 2-O-methyltransferase (EC 2.1.1.222), no gene assigned.
- NADPH + O2 + 2-Octaprenyl-6-methoxyphenol -> H2O + NADP + H+ + 2-Octaprenyl-6-methoxy-1,4-benzoquinone in the cytosol. rxn03396 (EC 1.14.13.-), encoded by PS417_14715.
- 2-Octaprenyl-6-methoxy-1,4-benzoquinone + S-Adenosyl-L-methionine -> H+ + S-Adenosyl-homocysteine + 2-Octaprenyl-3-methyl-6-methoxy-1,4-benzoquinone in the cytosol. rxn03397_c0 (EC 2.1.1.201), no gene assigned.
- O2 + 2-Octaprenyl-3-methyl-6-methoxy-1,4-benzoquinone + NADPH + H+ -> H2O + 2-Octaprenyl-3-methyl-5-hydroxy-6-methoxy-1,4-benzoquinone + NADP in the cytosol. 2-Octaprenyl-3-methyl-6-methoxy-1,4-benzoquinone ,NADPH2:oxygen oxidoreductase (EC 1.14.13.-), no gene assigned.
- 2-Octaprenyl-3-methyl-5-hydroxy-6-methoxy-1,4-benzoquinone + S-Adenosyl-L-methionine -> Ubiquinone-8 + H+ + S-Adenosyl-homocysteine in the cytosol. 3-demethylubiquinone-9 3-o-methyltransferase (EC 2.1.1.64), no gene assigned.
- Chorismate -> Isochorismate in the cytosol. Chorismate hydroxymutase (EC 5.4.4.2, 5.4.99.6), no gene assigned.
- SHCHC -> Succinylbenzoate + H2O in the cytosol. (1R,6R)-6-hydroxy-2-succinylcyclohexa-2,4-diene-1-carboxylate hydrolyase (2-succinylbenzoate-forming) (EC 4.2.1.113), no gene assigned.
- CoA + ATP + Succinylbenzoate -> AMP + PPi + Succinylbenzoyl-CoA + H+ in the cytosol. O-Succinylbenzoate:CoA ligase (AMP-forming) (EC 6.2.1.26), no gene assigned.
- Succinylbenzoyl-CoA -> CoA + 1-4-Dihydroxy-2-naphthoate in the cytosol. O-Succinylbenzoyl-CoA 1,4-dihydroxy-2-naphthoate-lyase (EC 4.1.3.36), no gene assigned.
- L-Glutamate + p-hydroxyphenylpyruvate -> L-Tyrosine + 2-Oxoglutarate in the cytosol. L-Tyrosine:2-oxoglutarate aminotransferase (EC 2.6.1.5, 2.6.1.1, 2.6.1.57, 2.6.1.9), no gene assigned.
- Chorismate -> 4-Hydroxybenzoate + Pyruvate in the cytosol. chorismate pyruvate-lyase (4-hydroxybenzoate-forming) (EC 4.1.3.40), no gene assigned.
- 4-Hydroxybenzoate + Farnesylfarnesylgeraniol -> 3-Octaprenyl-4-hydroxybenzoate + PPi + H+ in the cytosol. all-trans-octaprenyl-diphosphate:4-hydroxybenzoate 3-octaprenyltransferase (EC 2.5.1.-, 2.5.1.39), no gene assigned.
- H+ + 3-Octaprenyl-4-hydroxybenzoate -> CO2 + 2-Octaprenylphenol in the cytosol. 3-octaprenyl-4-hydroxybenzoate carboxy-lyase (EC 4.1.1.-), no gene assigned.

Subsystem: Ubiquinone and other terpenoid-quinone biosynthesis